Organism: Saccharomyces cerevisiae
Category: Metabolic

Description
The biosynthesis of cardiolipin (CL) begins in the endoplasmic reticulum. Glycerone phosphate interacts with an NADPH resulting in the release of NADP and glycerol 3-phosphate. Glycerol 3-phosphate reacts with glycerol-3-phosphate O-acyltransferase resulting in the release of 1-acyl-sn-glycerol 3-phosphate (lysophosphatidic acid or LysoPA). The resulting compound reacts with an acyl-CoA via lysophosphatidate acyltransferase, resulting in the release of a phosphatidic acid (PA or 1,2-diacyl-sn-glycerol 3-phosphate). Phosphatidic acid is transported to the mitochondrial outer membrane. Once in, it gets transported into the mitochondrial inner membrane. The phosphatidic acid reacts with cytidine triphosphate through a phosphatidate cytidyltransferase resulting in the release of a CDP-diacylglycerol (CDP-DG). The resulting compound reacts with a glycerol 3-phosphate through a CDP-diacylglycerol-glycerol-3-phosphate 3-phosphatidyltransferase resulting in the release of cytidine monophosphate and phosphatidylglycerophosphate (PGP). PGP reacts with phosphatidylglycerophosphatase GEP4 resulting in the release of phosphatidylglycerol (PG). PG reacts with a CDP-DG through a cardiolipin synthase resulting in the release of CL and cytidine monophosphate. Cardiolipin remodelling begins with the removal of an acyl chain to form 1-monolysocardiolipin (1-MLCL) via the lipase Cld1p. This is followed by the enzyme Taz1p transferring an acyl chain from a phospholipid (e.g. phosphatidylcholine) to reform cardiolipin.

Proteins
Glycerol-3-phosphate O-acyltransferase 2 (GPT2, P36148); Glycerol-3-phosphate O-acyltransferase 1 (SCT1, P32784); acyl-CoA:lyso-phospholipid acyltransferase (ALE1, Q08548); Probable 1-acyl-sn-glycerol-3-phosphate acyltransferase (SLC1, P33333); Lipase 4 (TGL4, P36165); Lysophosphatidic acid:oleoyl-CoA acyltransferase 1 (LOA1, Q06508); Lipase 5 (TGL5, Q12043); CDP-diacylglycerol--glycerol-3-phosphate 3-phosphatidyltransferase (PGS1, P25578); Phosphatidate cytidylyltransferase, mitochondrial (TAM41, P53230); Phosphatidylglycerophosphatase GEP4, mitochondrial (GEP4, P38812); Protein UPS1, mitochondrial (UPS1, Q05776); Mitochondrial distribution and morphology protein 34 (MDM34, P53083); Phosphatidate cytidylyltransferase (CDS1, P38221); Mitochondrial distribution and morphology protein 35 (MDM35, O60200); Maintenance of mitochondrial morphology protein 1 (MMM1, P41800); Mitochondrial distribution and morphology protein 10 (MDM10, P18409); Mitochondrial distribution and morphology protein 12 (MDM12, Q92328); Cardiolipin synthase (CMP-forming) (CRD1, Q07560); lipase Cldp1 (CENPK1137D_3078, N1P9W4); transacylase Taz1p (CENPK1137D_1833, N1NWI7)

Metabolites
(2E)-Hexadecenoyl-CoA; 1-MLCL(0:0/16:0/16:0/16:0); 1-palmitoylglycerol 3-phosphate; 2-MLCL(16:0/16:0/16:0/0:0); CDP-DG(14:1(9Z)/16:1(11Z)); CDP-DG(20:0/20:1(11Z)); CL(14:1(9Z)/16:1(11Z)/20:0/20:1(11Z)); Coenzyme A; Cytidine monophosphate; Cytidine triphosphate; Glycerol 3-phosphate; Glycerone phosphate; Hydrogen Ion; NADP; NADPH; PA(14:1(9Z)/16:1(11Z)); PG(14:1(9Z)/16:1(11Z)); PGP(14:1(9Z)/16:1(11Z)); Palmityl-CoA; Phosphate; Pyrophosphate; Water

Reactions and transport
1. Hydrogen Ion + Glycerone phosphate + NADPH => NADP + Glycerol 3-phosphate
2. (2E)-Hexadecenoyl-CoA + Glycerol 3-phosphate => Coenzyme A + 1-palmitoylglycerol 3-phosphate; catalyst: Glycerol-3-phosphate O-acyltransferase (GPT2, SCT1)
3. Palmityl-CoA + 1-palmitoylglycerol 3-phosphate => Coenzyme A + PA(14:1(9Z)/16:1(11Z)); catalyst: oleoyl-CoA: lysophosphatidate acyltransferase (LOA1, ALE1, TGL4, SLC1, TGL5)
4. Transport: PA(14:1(9Z)/16:1(11Z)) [Mitochondrial Outer Membrane] => PA(14:1(9Z)/16:1(11Z)) [Inner Membrane]; transporter: Ups1/Mdm35p heterodimer (UPS1, MDM35)
5. Transport: PA(14:1(9Z)/16:1(11Z)) [Endoplasmic Reticulum] => PA(14:1(9Z)/16:1(11Z)) [Mitochondrial Outer Membrane]; transporter: ERMES COMPLEX (MMM1, MDM12, MDM10, MDM34)
6. Cytidine triphosphate + Hydrogen Ion + PA(14:1(9Z)/16:1(11Z)) => Pyrophosphate + CDP-DG(14:1(9Z)/16:1(11Z)); catalyst: Phosphatidate cytidylyltransferase (CDS1, TAM41); EC 2.7.7.41
7. CDP-DG(14:1(9Z)/16:1(11Z)) + Glycerol 3-phosphate => Cytidine monophosphate + Hydrogen Ion + PGP(14:1(9Z)/16:1(11Z)); catalyst: CDP-diacylglycerol--glycerol-3-phosphate 3-phosphatidyltransferase (PGS1); EC 2.7.8.5
8. Water + PGP(14:1(9Z)/16:1(11Z)) => PG(14:1(9Z)/16:1(11Z)) + Phosphate; catalyst: Phosphatidylglycerophosphatase GEP4, mitochondrial (GEP4); EC 3.1.3.27
9. PG(14:1(9Z)/16:1(11Z)) + CDP-DG(20:0/20:1(11Z)) => Cytidine monophosphate + Hydrogen Ion + CL(14:1(9Z)/16:1(11Z)/20:0/20:1(11Z)); catalyst: Cardiolipin synthase (CMP-forming) (CRD1); EC 2.7.8.41
10. CL(14:1(9Z)/16:1(11Z)/20:0/20:1(11Z)) => CL(14:1(9Z)/16:1(11Z)/20:0/20:1(11Z)) (the change is not specified)
11. CL(14:1(9Z)/16:1(11Z)/20:0/20:1(11Z)) => 1-MLCL(0:0/16:0/16:0/16:0); catalyst: lipase Cldp1 (CENPK1137D_3078)
12. 1-MLCL(0:0/16:0/16:0/16:0) => 2-MLCL(16:0/16:0/16:0/0:0)
13. 2-MLCL(16:0/16:0/16:0/0:0) => 2-MLCL(16:0/16:0/16:0/0:0) (the change is not specified)
14. 2-MLCL(16:0/16:0/16:0/0:0) => CL(14:1(9Z)/16:1(11Z)/20:0/20:1(11Z)); catalyst: transacylase Taz1p (CENPK1137D_1833)

Pathway: Cardiolipin Biosynthesis CL(14:1(9Z)/16:1(11Z)/20:0/20:1(11Z)) (SMP0010306, PW011164)